# Cardiolipin Biosynthesis CL(14:0/22:5(7Z,10Z,13Z,16Z,19Z)/16:1(9Z)/20:2(11Z,14Z)) (SMP0221171)

Organism: Homo sapiens
Category: Metabolite Pathway / Metabolic

## Summary
Cardiolipin (CL) is an important component of the inner mitochondrial membrane where it constitutes about 20% of the total lipid composition. It is essential for the optimal function of numerous enzymes that are involved in mitochondrial energy metabolism (Wikipedia). Cardiolipin biosynthesis occurs mainly in the mitochondria, but there also exists an alternative synthesis route for CDP-diacylglycerol that takes place in the endoplasmic reticulum. This second route may supplement this pathway. All membrane-localized enzymes are coloured dark green in the image. First, dihydroxyacetone phosphate (or glycerone phosphate) from glycolysis is used by the cytosolic enzyme glycerol-3-phosphate dehydrogenase [NAD(+)] to synthesize sn-glycerol 3-phosphate. Second, the mitochondrial outer membrane enzyme glycerol-3-phosphate acyltransferase esterifies an acyl-group to the sn-1 position of sn-glycerol 3-phosphate to form 1-acyl-sn-glycerol 3-phosphate (lysophosphatidic acid or LPA). Third, the enzyme 1-acyl-sn-glycerol-3-phosphate acyltransferase converts LPA into phosphatidic acid (PA or 1,2-diacyl-sn-glycerol 3-phosphate) by esterifying an acyl-group to the sn-2 position of the glycerol backbone. PA is then transferred to the inner mitochondrial membrane to continue cardiolipin synthesis. Fourth, magnesium-dependent phosphatidate cytidylyltransferase catalyzes the conversion of PA into CDP-diacylglycerol. Fifth, CDP-diacylglycerol--glycerol-3-phosphate 3-phosphatidyltransferase synthesizes phosphatidylglycerophosphate (PGP). Sixth, phosphatidylglycerophosphatase and protein-tyrosine phosphatase dephosphorylates PGP to form phosphatidylglycerol (PG). Last, cardiolipin synthase catalyzes the synthesis of cardiolipin by transferring a phosphatidyl group from a second CDP-diacylglycerol to PG. It requires a divalent metal cation cofactor.

## Reactions among these elements
1. Dihydroxyacetone phosphate + NADH => Glycerol 3-phosphate + NAD; catalyst: Glycerol-3-phosphate dehydrogenase [NAD(+)], cytoplasmic (GPD1)
2. CDP-DG(14:0/18:1(9Z)) + Glycerol 3-phosphate => PGP(14:0/18:1(9Z)) + Cytidine monophosphate; catalyst: CDP-diacylglycerol--glycerol-3-phosphate 3-phosphatidyltransferase, mitochondrial
3. Tetradecanoyl-CoA  + Glycerol 3-phosphate => Coenzyme A + LysoPA(14:0/0:0); catalyst: Glycerol-3-phosphate acyltransferase (GPAM), glycerol-3-phosphate acyltransferase
4. LysoPA(14:0/0:0) + Oleoyl-CoA => Coenzyme A + PA(14:0/18:1(9Z)); catalyst: 1-Acyl-sn-glycerol-3-phosphate acyltransferase epsilon

## Proteins
Glycerol-3-phosphate dehydrogenase [NAD(+)], cytoplasmic (GPD1, P21695); 1-Acyl-sn-glycerol-3-phosphate acyltransferase epsilon (AGPAT5, Q9NUQ2); Phosphatidate cytidylyltransferase 2 (CDS2, O95674); CDP-diacylglycerol--glycerol-3-phosphate 3-phosphatidyltransferase, mitochondrial (PGS1, Q32NB8); Phosphatidylglycerophosphatase and protein-tyrosine phosphatase 1 (PTPMT1, Q8WUK0); Cardiolipin synthase (CRLS1, Q9UJA2); Glycerol-3-phosphate acyltransferase

## Genes in the diagram
GPAM

## Metabolites
CDP-DG(14:0/18:1(9Z)); Coenzyme A; Cytidine monophosphate; Cytidine triphosphate; Dihydroxyacetone phosphate; Glycerol 3-phosphate; Hydrogen Ion; LysoPA(14:0/0:0); NAD; NADH; Oleoyl-CoA; PA(14:0/18:1(9Z)); PG(16:0/16:0); PGP(14:0/18:1(9Z)); Phosphate; Pyrophosphate; Tetradecanoyl-CoA ; Water

## References
PMID 16678169, PMID 21173190, PMID 22409430, PMID 18238778, PMID 16460752, PMID 24549054, PMID 7772607, PMID 14702039, PMID 17974005